Porphyrin and chlorophyll metabolism in Ketogulonicigenium vulgare (strain WSH-001)
Subsystem of Path2Models BMID000000142385, a genome-scale metabolic model of Ketogulonicigenium vulgare (strain WSH-001). It holds 13 reactions and 15 genes.
The model assigns no subsystems; reactions are grouped by the KEGG pathway of their KEGG reaction, so a group may be only a fragment of its pathway. Arrows are two-way because the pipeline did not curate directions.

1. succinyl-CoA:glycine C-succinyltransferase (decarboxylating) (MNXR628_i), EC 2.3.1.37
   H(+) + glycine + succinyl-CoA(5-) <-> CoA + CO(2) + 5-aminolevulinate  (intracellular)
   Genes: KVU_0696
   KEGG R00830

2. 5-aminolevulinate hydro-lyase (adding 5-aminolevulinate and cyclizing; porphobilinogen-forming) (MNXR4380_i), EC 4.2.1.24
   H(+) + 2 H2O + porphobilinogen(1-) <-> 2 5-aminolevulinate  (intracellular)
   Genes: KVU_0578
   KEGG R00036

3. coproporphyrinogen-III:S-adenosyl-L-methionine oxidoreductase(decarboxylating) (MNXR1273_i), EC 1.3.99.22
   2 CO(2) + 2 5'-deoxyadenosine + protoporphyrinogen(2-) + 2 L-methionine zwitterion <-> 2 S-adenosyl-L-methionine + coproporphyrinogen III(4-)  (intracellular)
   Genes: KVU_0028 or KVU_2244 or KVU_0437
   KEGG R06895

4. Coproporphyrinogen:oxygen oxidoreductase(decarboxylating) (MNXR1272_i), EC 1.3.3.3
   2 H(+) + dioxygen + coproporphyrinogen III(4-) <-> 2 CO(2) + 2 H2O + protoporphyrinogen(2-)  (intracellular)
   Genes: KVU_0437 or KVU_0028 or KVU_2244
   KEGG R03220

5. protoporphyrinogen-IX:oxygen oxidoreductase (MNXR56673_i), EC 1.3.3.4
   3 hydrogen peroxide + Protoporphyrin <-> protoporphyrinogen(2-) + 3 dioxygen  (intracellular)
   Genes: KVU_0100
   KEGG R03222

6. protoporphyrinogen IX:menaquinone oxidoreductase (MNXR61165_i), EC 1.3.5.3
   Protoporphyrin + 3 Menaquinol <-> protoporphyrinogen(2-) + 3 Menaquinone  (intracellular)
   Genes: KVU_0100
   KEGG R09489

7. protoheme IX farnesyltransferase (MNXR55622_i), EC 2.5.1.-
   H2O + heme b + Farnesyl diphosphate <-> diphosphate(3-) + ferroheme o  (intracellular)
   Genes: KVU_0308
   KEGG R07411

8. R07412 (MNXR2936_i)
   ferroheme o <-> heme a  (intracellular)
   Genes: KVU_1165
   KEGG R07412

9. L-glutamate:tRNA(Glu) ligase (AMP-forming) (MNXR48752_i), EC 6.1.1.17, 6.1.1.24
   ATP + L-glutamate + tRNA(Glu) <-> diphosphate(3-) + AMP + L-glutamyl-tRNA(Glu)  (intracellular)
   Genes: KVU_0395 or KVU_1658
   KEGG R05578

10. protoheme ferro-lyase (protoporphyrin-forming) (MNXR55401_i), EC 4.99.1.1
   2 H(+) + heme b <-> Fe(2+) + Protoporphyrin  (intracellular)
   Genes: KVU_2226
   KEGG R00310

11. Hydroxymethylbilane hydro-lyase(cyclizing) (MNXR5287_i), EC 4.2.1.75
   H2O + uroporphyrinogen III(8-) <-> preuroporphyrinogen(8-)  (intracellular)
   Genes: KVU_2181
   KEGG R03165

12. porphobilinogen:(4-[2-carboxyethyl]-3-[carboxymethyl]pyrrol-2-yl)methyltransferase (hydrolysing) (MNXR2980_i), EC 2.5.1.61, 4.2.1.24, 4.3.1.8
   H2O + 4 porphobilinogen(1-) <-> 4 NH4(+) + preuroporphyrinogen(8-)  (intracellular)
   Genes: KVU_0440
   KEGG R00084

13. hydrogenobyrinic-acid-a,c-diamide:cobalt cobalt-ligase (ADP-forming) (MNXR55153_i), EC 6.6.1.2
   H2O + ATP + Co(2+) + hydrogenobyrinate a,c-diamide <-> 3 H(+) + ADP + phosphate + cob(II)yrinic acid a,c diamide(4-)  (intracellular)
   Genes: KVU_1211 or KVU_1214
   KEGG R05227

Genes: KVU_0696, KVU_0028, KVU_2244, KVU_0437, KVU_0308, KVU_2226, KVU_0100, KVU_2181, KVU_0440, KVU_0578, KVU_0395, KVU_1658, KVU_1211, KVU_1214, KVU_1165